Pantothenate and CoA biosynthesis in Carnobacterium maltaromaticum
Subsystem of Carnobacterium_maltaromaticum_A40_bc84__testmultiplegenomes.RAST.fbamodel (TheMEMOLab/SalmonMicrobialGenomeAtlas_SMGA), a genome-scale metabolic model of Carnobacterium maltaromaticum. It holds 10 reactions and 10 genes.
The model file names no subsystems; reactions are grouped by the subsystem or pathway that their identifiers have in BiGG, VMH, KEGG or MetaCyc, so a group may be only a fragment of its pathway.

1. CoA:apo-[acyl-carrier-protein] pantetheinephosphotransferase, EC 2.7.8.-, 2.7.8.7
   CoA + apo-ACP <-> Adenosine 3-5-bisphosphate + ACP  (cytosol_0)
   Genes: Carnobacterium_maltaromaticum_A40_bc84__testmultiplegenomes.RAST.CDS.726

2. ATP:pantothenate 4'-phosphotransferase, EC 2.7.1.33
   ATP + PAN -> ADP + H+ + 4-phosphopantothenate  (cytosol_0)
   Genes: Carnobacterium_maltaromaticum_A40_bc84__testmultiplegenomes.RAST.CDS.3270 or Carnobacterium_maltaromaticum_A40_bc84__testmultiplegenomes.RAST.CDS.3269

3. 4 Phosphopantothenate L cysteine ligase, EC 6.3.2.5
   CTP + L-Cysteine + 4-phosphopantothenate -> PPi + CMP + 2 H+ + (R)-4'-Phosphopantothenoyl-L-cysteine  (cytosol_0)
   Genes: Carnobacterium_maltaromaticum_A40_bc84__testmultiplegenomes.RAST.CDS.1678 or Carnobacterium_maltaromaticum_A40_bc84__testmultiplegenomes.RAST.CDS.1677

4. N-[(R)-4'-Phosphopantothenoyl]-L-cysteine carboxy-lyase, EC 4.1.1.36
   H+ + (R)-4'-Phosphopantothenoyl-L-cysteine -> CO2 + Phosphopantetheine  (cytosol_0)
   Genes: Carnobacterium_maltaromaticum_A40_bc84__testmultiplegenomes.RAST.CDS.1678 or Carnobacterium_maltaromaticum_A40_bc84__testmultiplegenomes.RAST.CDS.1677

5. ATP:pantetheine-4'-phosphate adenylyltransferase, EC 2.7.7.3
   ATP + Phosphopantetheine -> PPi + Dephospho-CoA  (cytosol_0)
   Genes: Carnobacterium_maltaromaticum_A40_bc84__testmultiplegenomes.RAST.CDS.1595

6. ATP:dephospho-CoA 3'-phosphotransferase, EC 2.7.1.24
   ATP + Dephospho-CoA -> ADP + CoA + H+  (cytosol_0)
   Genes: Carnobacterium_maltaromaticum_A40_bc84__testmultiplegenomes.RAST.CDS.1313

7. 4 Phosphopantothenate L cysteine ligase, EC 6.3.2.5, 6.3.2.51
   ATP + L-Cysteine + 4-phosphopantothenate -> PPi + AMP + 2 H+ + (R)-4'-Phosphopantothenoyl-L-cysteine  (cytosol_0)
   Genes: Carnobacterium_maltaromaticum_A40_bc84__testmultiplegenomes.RAST.CDS.1678 or Carnobacterium_maltaromaticum_A40_bc84__testmultiplegenomes.RAST.CDS.1677

8. ATP:pantothenate 4'-phosphotransferase, EC 2.7.1.33, 2.7.1.34
   ATP + Pantetheine -> ADP + H+ + Phosphopantetheine  (cytosol_0)
   Genes: Carnobacterium_maltaromaticum_A40_bc84__testmultiplegenomes.RAST.CDS.3269 or Carnobacterium_maltaromaticum_A40_bc84__testmultiplegenomes.RAST.CDS.3270

9. 2,3-Dihydroxy-3-methylbutanoate:NADP+ oxidoreductase (isomerizing), EC 1.1.1.86
   NADPH + H+ + ALCTT <-> NADP + 2,3-Dihydroxy-isovalerate  (cytosol_0)
   Genes: Carnobacterium_maltaromaticum_A40_bc84__testmultiplegenomes.RAST.CDS.4156

10. 2,3-Dihydroxy-3-methylbutanoate hydro-lyase, EC 4.2.1.9
   2,3-Dihydroxy-isovalerate -> H2O + 3-Methyl-2-oxobutanoate  (cytosol_0)
   Genes: Carnobacterium_maltaromaticum_A40_bc84__testmultiplegenomes.RAST.CDS.4160 or Carnobacterium_maltaromaticum_A40_bc84__testmultiplegenomes.RAST.CDS.4159